A KEGG organism pathway
Organism: Micromonospora sp. L5 (Prokaryotes > Bacteria > Actinomycetota > Micromonospora)
Projected from a reference pathway through KEGG orthologs, so not all of it need apply to this organism.

[Reactions]
* dTDP-glucose => dTDP-4-oxo-6-deoxy-D-glucose. dTDP-glucose <=> dTDP-4-oxo-6-deoxy-D-glucose + H2O (R06513, EC 4.2.1.46). Catalysed by dTDP-glucose 4,6-dehydratase: ML5_1442, ML5_4396, ML5_6171.
* dTDP-4-oxo-6-deoxy-D-glucose => dTDP-3,4-dioxo-2,6-dideoxy-D-glucose. dTDP-4-oxo-6-deoxy-D-glucose <=> dTDP-3,4-dioxo-2,6-dideoxy-D-glucose + H2O (R05518, EC 4.2.1.159). Catalysed by dTDP-4-dehydro-6-deoxy-alpha-D-glucopyranose 2,3-dehydratase: ML5_4434.
* dTDP-3,4-dioxo-2,6-dideoxy-D-glucose => dTDP-3-amino-2,3,6-trideoxy-4-keto-D-glucose. dTDP-3,4-dioxo-2,6-dideoxy-D-glucose + L-Glutamate <=> dTDP-3-amino-2,3,6-trideoxy-4-keto-D-glucose + 2-Oxoglutarate (R06631, EC 2.6.1.-). Catalysed by dTDP-3-amino-2,3,6-trideoxy-4-keto-D-glucose/dTDP-3-amino-3,4,6-trideoxy-alpha-D-glucose/dTDP-2,6-dideoxy-D-kanosamine transaminase: ML5_4433.
* dTDP-3-amino-2,3,6-trideoxy-4-keto-D-glucose => dTDP-3-amino-2,3,6-trideoxy-C-methyl-D-erythro-hexopyranos-4-ulose. dTDP-3-amino-2,3,6-trideoxy-4-keto-D-glucose + S-Adenosyl-L-methionine <=> dTDP-3-amino-2,3,6-trideoxy-C-methyl-D-erythro-hexopyranos-4-ulose + S-Adenosyl-L-homocysteine (R06627). Catalysed by methylation protein EvaC: ML5_4408.
* dTDP-3-amino-2,3,6-trideoxy-C-methyl-D-erythro-hexopyranos-4-ulose <=> dTDP-L-4-oxovancosamine (R06628, EC 5.1.3.-). Catalysed by 5-epimerase: ML5_4416.
* 3,5-Dihydroxyphenylglyoxylate => 3,5-Dihydroxy-phenylglycine. 3,5-Dihydroxy-phenylglycine + 2-Oxoglutarate <=> 3,5-Dihydroxyphenylglyoxylate + L-Glutamate (R06634, EC 2.6.1.103). Catalysed by (S)-3,5-dihydroxyphenylglycine transaminase: ML5_4924.
* L-Tyrosine + 4-Hydroxyphenylglyoxylate => 3-(4-Hydroxyphenyl)pyruvate + L-4-Hydroxyphenylglycine. 4-Hydroxyphenylglyoxylate + L-Tyrosine <=> L-4-Hydroxyphenylglycine + 3-(4-Hydroxyphenyl)pyruvate (R06626, EC 2.6.1.103). Catalysed by (S)-3,5-dihydroxyphenylglycine transaminase: ML5_4924.
* 3-(4-Hydroxyphenyl)pyruvate => (S)-4-Hydroxymandelate. 3-(4-Hydroxyphenyl)pyruvate + Oxygen <=> (S)-4-Hydroxymandelate + CO2 (R06632, EC 1.13.11.46). Catalysed by 4-hydroxymandelate synthase: ML5_4909.
* (S)-4-Hydroxymandelate => 4-Hydroxyphenylglyoxylate. (S)-4-Hydroxymandelate + Oxygen <=> 4-Hydroxyphenylglyoxylate + Hydrogen peroxide (R06633, EC 1.1.3.46). Catalysed by 4-hydroxymandelate oxidase: ML5_4923.

[Other genes on the map]
* ML5_5919: glycosyl transferase family 28 [K16444; EC 2.4.1.310]

This pathway is Biosynthesis of vancomycin group antibiotics - Micromonospora sp. L5.
KEGG pathway mil01055
Class: Metabolism > Metabolism of terpenoids and polyketides
